Cofactor and Prosthetic Group Metabolism in Escherichia coli UTI89 (genome 364106.46)
Subsystem of BiGGr 364106_46, a genome-scale metabolic model of Escherichia coli UTI89 (genome 364106.46). It holds 5 reactions and 7 genes.
The model file names no subsystems; reactions are grouped by the subsystem or pathway that their identifiers have in BiGG, VMH, KEGG or MetaCyc, so a group may be only a fragment of its pathway.

1. riboflavin synthase
   5-amino-6-(D-ribitylamino)uracil + (2S)-2-hydroxy-3-oxobutyl phosphate(2-) -> 6,7-dimethyl-8-(1-D-ribityl)lumazine + 2 water + hydrogenphosphate  (cytosol)
   Genes: MBPPAJAK_00400

2. pyridoxal kinase
   ATP(4-) + pyridoxal -> ADP(3-) + hydron + pyridoxal 5'-phosphate(2-)  (cytosol)
   Genes: MBPPAJAK_02553 or MBPPAJAK_01681

3. superoxide dismutase
   2 hydron + 2 superoxide -> hydrogen peroxide + dioxygen  (cytosol)
   Genes: MBPPAJAK_04163 or MBPPAJAK_01700

4. hydroxyethylthiazole kinase
   5-(2-hydroxyethyl)-4-methylthiazole + ATP(4-) -> 4-methyl-5-(2-phosphonatooxyethyl)thiazole(2-) + ADP(3-) + hydron  (cytosol)
   Genes: MBPPAJAK_02197

5. phosphopantothenate-cysteine ligase
   (R)-4'-phosphonatopantothenate(3-) + CTP(4-) + L-cysteine zwitterion -> N-[(R)-4-phosphonatopantothenoyl]-L-cysteinate(3-) + cytidine 5'-monophosphate(2-) + hydron + diphosphate(3-)  (cytosol)
   Genes: MBPPAJAK_03872